One subsystem of 749219.3 (emmamglass/Bacterial_Pathogens_GENRE_Database), a genome-scale metabolic model of Moraxella catarrhalis RH4: 5 reactions and 5 genes.
The model file names no subsystems; reactions are grouped by the subsystem or pathway that their identifiers have in BiGG, VMH, KEGG or MetaCyc, so a group may be only a fragment of its pathway.
Gene identifiers with a prefix, such as nja:NSJP_0212, appear to be sequence matches in KEGG and can belong to other species.

reaction | equation | compartment | EC | gene rule | PMID
Mannose-1-Phosphate Guanylyltransferase | D-Mannose1-phosphate + GTP => GDP-mannose + PPi | cytosol | 2.7.7.13 | nja:NSJP_0212 | -
D-Mannitol:NAD+ 2-oxidoreductase | D-Mannitol + NAD <=> NADH + H+ + D-Fructose | cytosol | 1.1.1.11, 1.1.1.124, 1.1.1.138 | bid:Bind_3797 | -
ATP:D-fructose 6-phosphotransferase | D-Fructose + ATP <=> 6-O-phosphonato-beta-D-fructofuranose + ADP + H+ | cytosol | 2.7.1.1, 2.7.1.4 | bme:BMEI1779 | -
D-Mannose 6-phosphate 1,6-phosphomutase | D-Mannose1-phosphate <=> D-mannose-6-phosphate | cytosol | 5.4.2.8 | mct:MCR_1842 | -
D-Fructose 1-phosphate D-glyceraldehyde-3-phosphate-lyase | D-fructose-1-phosphate <=> Glycerone-phosphate + D-Glyceraldehyde | cytosol | 4.1.2.13 | mct:MCR_1028 | -

Subsystem: Fructose and mannose metabolism